Salmonella infection - Salmonella enterica subsp. enterica serovar Typhi CT18
KEGG pathway sty05132
Organism: Salmonella enterica subsp. enterica serovar Typhi CT18 (Prokaryotes > Bacteria > Enterobacteria > Salmonella)
Derived from the reference map by orthology, which does not show that the pathway is active here.
Class: Human Diseases > Infectious disease: bacterial

Salmonella infection usually presents as a self-limiting gastroenteritis or the more severe typhoid fever and bacteremia. The common disease-causing Salmonella species in human is a single species, Salmonella enterica, which has numerous serovars. Following intestinal colonization Salmonella inject effector proteins into the host cells using a type III secretion system (T3SS), T3SS1. Then a small group of effector proteins induce rearrangement of the actin cytoskeleton resulting in membrane ruffles and rapid internalization of the bacteria.The T3SS2 is responsible for translocating effector proteins that direct Salmonella-containing vacuole (SCV) maturation. The majority of the bacteria are known to survive and replicate in SCV.

## Genes
- cdtB (STY1886): toxin-like protein [K11014]
- STY1891: pertussis-like toxin subunit [K19298]
- sigD (STY1121): cell invasion protein [K13085; EC 3.1.3.78]
- sifA (STY1264): secreted effector protein SifA [K15347]
- STY2897: effector protein PipB2 [K15352]
- sseF (STY1716): pathogenicity island effector protein [K15350]
- sseG (STY1715): pathogenicity island effector protein [K15351]
- sspH2 (STY2467): effector protein [K15353]
- sipC (STY3007): pathogenicity island 1 effector protein [K13286]
- sipA (STY3005): pathogenicity island 1 effector protein [K13284]
- sopE (STY4609): invasion-associated secreted protein [K13741]
- stpA (STY3001): tyrosine phosphatase [K13740]
- fliC (STY2167): flagellin [K02406]
- htpG (STY0531): heat shock protein HtpG [K04079]
- pipA (STY1115): pathogenicity island-encoded protein A [K23941]
- STY2517: deubiquitinase SseL [K18015; EC 3.4.22.-]
- gapA (STY1825): glyceraldehyde 3-phosphate dehydrogenase A [K00134; EC 1.2.1.12]
- trxA (STY3639): thioredoxin [K03671]
- prgJ (STY2993): pathogenicity 1 island effector protein [K22487]
- ssaG (STY1714): pathogenicity island protein [K03221]
- prgI (STY2994): pathogenicity 1 island effector protein [K03221]
- sipB (STY3008): pathogenicity island 1 effector protein [K13285]
